One subsystem of Path2Models BMID000000142048, a genome-scale metabolic model of Haemophilus influenzae (strain PittEE): 1 reaction.
The model assigns no subsystems; reactions are grouped by the KEGG pathway of their KEGG reaction, so a group may be only a fragment of its pathway. Arrows are two-way because the pipeline did not curate directions.

- H(+) + NADH(2-) + acetyl-CoA(4-) ⇌ CoA + acetaldehyde + NAD(+) in the intracellular. acetaldehyde:NAD+ oxidoreductase (CoA-acetylating) (EC 1.2.1.10), no gene assigned. KEGG R00228.

Subsystem: Dioxin degradation